One subsystem of GCA_003086375-draft (mjrimon/Sulfolobus-panGEM), a genome-scale metabolic model of an organism or community that the file does not name: 8 reactions and 1 gene.

reaction | equation | compartment | EC | gene rule | PMID
ATP:D-glucose 6-phosphotransferase | D-Glucose + ATP → H+ + ADP + D-glucose-6-phosphate | cytosol | 2.7.1.1, 2.7.1.2 | - | -
alpha-D-Glucose 1-phosphate 1,6-phosphomutase | Glucose-1-phosphate ⇌ D-glucose-6-phosphate | cytosol | 5.4.2.2, 2.7.5.1 | PVU71146.1 | -
D-Ribose 1,5-phosphomutase | Ribose 1-phosphate ⇌ ribose-5-phosphate | cytosol | 5.4.2.2, 2.7.5.1 | PVU71146.1 | -
ATP:beta-D-glucose 6-phosphotransferase | ATP + beta-D-Glucose → H+ + ADP + beta-D-Glucose 6-phosphate | cytosol | 2.7.1.1, 2.7.1.2 | - | -
alpha-D-glucose 1,6-phosphomutase | Glucose-1-phosphate ⇌ beta-D-Glucose 6-phosphate | cytosol | 5.4.2.2, 2.7.5.1 | PVU71146.1 | -
alpha-D-Hexose 1-phosphate 1,6-phosphomutase | alpha-D-Hexose 1-phosphate ⇌ alpha-D-Hexose 6-phosphate | cytosol | 5.4.2.2, 2.7.5.1 | PVU71146.1 | -
D-Ribose 1,5-phosphomutase | Ribose 1-phosphate ⇌ alpha-D-Ribose 5-phosphate | cytosol | 5.4.2.2, 2.7.5.1 | PVU71146.1 | -
ATP:alpha-D-glucose 6-phosphotransferase | ATP + ALPHA-D-GLUCOSE → H+ + ADP + 6-O-phosphonato-alpha-D-glucopyranose | cytosol | 2.7.1.1, 2.7.1.2 | - | -

Subsystem: glucose and glucose-1-phosphate degradation